A KEGG organism pathway
Organism: Vibrio breoganii (Prokaryotes > Bacteria > other Gammaproteobacteria > Vibrio) (part 3 of 8)
Derived from the reference map by orthology, which does not show that the pathway is active here.

[Reaction sequence 18]
Step 7: 2-Methoxy-6-all-trans-polyprenyl-1,4-benzoquinol <=> 5-Methoxy-2-methyl-3-(all-trans-polyprenyl)benzene-1,4-diol. Reaction R09737 (A6E01_00565), as in step 7 of reaction sequence 13.
Step 8: 5-Methoxy-2-methyl-3-(all-trans-polyprenyl)benzene-1,4-diol <=> 3-Demethylubiquinol. 5-Methoxy-2-methyl-3-(all-trans-polyprenyl)benzene-1,4-diol + Prephenate + Acceptor <=> 3-Demethylubiquinol + Phenylpyruvate + CO2 + Reduced acceptor (R13441, EC 1.97.1.15). Catalysed by 2-(all-trans-polyprenyl)phenol 6-hydroxylase (prephenate) UbiU: A6E01_02750; 2-(all-trans-polyprenyl)phenol 6-hydroxylase (prephenate) UbiV: A6E01_02745.
Step 9: 3-Demethylubiquinol <=> Ubiquinol. Reaction R12657 (A6E01_07090), as in step 9 of reaction sequence 13.

[Reaction sequence 19]
Step 1: GTP <=> Formamidopyrimidine nucleoside triphosphate. Reaction R00428 (A6E01_14610), as in step 1 of reaction sequence 3.
Step 2: Formamidopyrimidine nucleoside triphosphate <=> 2,5-Diaminopyrimidine nucleoside triphosphate. Reaction R05046 (A6E01_14610), as in step 2 of reaction sequence 3.
Step 3: 2,5-Diaminopyrimidine nucleoside triphosphate <=> 2,5-Diamino-6-(5'-triphosphoryl-3',4'-trihydroxy-2'-oxopentyl)-amino-4-oxopyrimidine. Reaction R05048 (A6E01_14610), as in step 3 of reaction sequence 3.
Step 4: 2,5-Diamino-6-(5'-triphosphoryl-3',4'-trihydroxy-2'-oxopentyl)-amino-4-oxopyrimidine <=> 7,8-Dihydroneopterin 3'-triphosphate. Reaction R04639 (A6E01_14610), as in step 4 of reaction sequence 3.
Step 5: 7,8-Dihydroneopterin 3'-triphosphate <=> 6-Carboxy-5,6,7,8-tetrahydropterin. 7,8-Dihydroneopterin 3'-triphosphate + H2O <=> 6-Carboxy-5,6,7,8-tetrahydropterin + Acetaldehyde + Triphosphate (R09959, EC 4.1.2.50). Catalysed by 6-pyruvoyltetrahydropterin/6-carboxytetrahydropterin synthase: A6E01_17150.
Step 6: 6-Carboxy-5,6,7,8-tetrahydropterin <=> 7-Carboxy-7-carbaguanine. 6-Carboxy-5,6,7,8-tetrahydropterin <=> 7-Carboxy-7-carbaguanine + Ammonia (R10002, EC 4.3.99.3). Catalysed by 7-carboxy-7-deazaguanine synthase: A6E01_17145.
Step 7: 7-Carboxy-7-carbaguanine <=> 7-Cyano-7-carbaguanine. 2 ATP + Ammonia + 7-Carboxy-7-carbaguanine <=> 2 AMP + 2 Diphosphate + 7-Cyano-7-carbaguanine (R09978, EC 6.3.4.20). Catalysed by 7-cyano-7-deazaguanine synthase: A6E01_14435.
Step 8: 7-Cyano-7-carbaguanine <=> 7-Aminomethyl-7-carbaguanine. 7-Aminomethyl-7-carbaguanine + 2 NADP+ <=> 7-Cyano-7-carbaguanine + 2 NADPH + 2 H+ (R07605, EC 1.7.1.13). Catalysed by 7-cyano-7-deazaguanine reductase: A6E01_09810.

[Reaction sequence 20]
Step 1: Phosphoenolpyruvate + D-Erythrose 4-phosphate <=> 2-Dehydro-3-deoxy-D-arabino-heptonate 7-phosphate. Phosphoenolpyruvate + D-Erythrose 4-phosphate + H2O <=> 2-Dehydro-3-deoxy-D-arabino-heptonate 7-phosphate + Orthophosphate (R01826, EC 2.5.1.54). Catalysed by 3-deoxy-7-phosphoheptulonate synthase: A6E01_02405, A6E01_06695, A6E01_13200.
Step 2: 2-Dehydro-3-deoxy-D-arabino-heptonate 7-phosphate <=> 3-Dehydroquinate. 2-Dehydro-3-deoxy-D-arabino-heptonate 7-phosphate <=> 3-Dehydroquinate + Orthophosphate (R03083, EC 4.2.3.4). Catalysed by 3-dehydroquinate synthase: A6E01_01095.
Step 3: 3-Dehydroquinate <=> 3-Dehydroshikimate. 3-Dehydroquinate <=> 3-Dehydroshikimate + H2O (R03084, EC 4.2.1.10). Catalysed by 3-dehydroquinate dehydratase II: A6E01_12225.
Step 4: 3-Dehydroshikimate <=> Shikimate. Shikimate + NADP+ <=> 3-Dehydroshikimate + NADPH + H+ (R02413, EC 1.1.1.25). Catalysed by shikimate dehydrogenase: A6E01_00260.
Step 5: Shikimate <=> Shikimate 3-phosphate. ATP + Shikimate <=> ADP + Shikimate 3-phosphate (R02412, EC 2.7.1.71). Catalysed by shikimate kinase: A6E01_01090.
Step 6: Shikimate 3-phosphate <=> 5-O-(1-Carboxyvinyl)-3-phosphoshikimate. Phosphoenolpyruvate + Shikimate 3-phosphate <=> Orthophosphate + 5-O-(1-Carboxyvinyl)-3-phosphoshikimate (R03460, EC 2.5.1.19). Catalysed by 3-phosphoshikimate 1-carboxyvinyltransferase: A6E01_05235.
Step 7: 5-O-(1-Carboxyvinyl)-3-phosphoshikimate <=> Chorismate. 5-O-(1-Carboxyvinyl)-3-phosphoshikimate <=> Chorismate + Orthophosphate (R01714, EC 4.2.3.5). Catalysed by chorismate synthase: A6E01_08540.

[Reaction sequence 21]
Step 1: D-Erythrose 4-phosphate <=> 4-Phospho-D-erythronate. D-Erythrose 4-phosphate + NAD+ + H2O <=> 4-Phospho-D-erythronate + NADH + H+ (R01825, EC 1.2.1.72). Catalysed by D-erythrose 4-phosphate dehydrogenase: A6E01_11020.
Step 2: 4-Phospho-D-erythronate <=> 2-Oxo-3-hydroxy-4-phosphobutanoate. 4-Phospho-D-erythronate + NAD+ <=> 2-Oxo-3-hydroxy-4-phosphobutanoate + NADH + H+ (R04210, EC 1.1.1.290). Catalysed by erythronate-4-phosphate dehydrogenase: A6E01_08500.
Step 3: 2-Oxo-3-hydroxy-4-phosphobutanoate <=> O-Phospho-4-hydroxy-L-threonine. O-Phospho-4-hydroxy-L-threonine + 2-Oxoglutarate <=> 2-Oxo-3-hydroxy-4-phosphobutanoate + L-Glutamate (R05085, EC 2.6.1.52). Catalysed by phosphoserine aminotransferase: A6E01_07260.
Step 4: O-Phospho-4-hydroxy-L-threonine <=> 2-Amino-3-oxo-4-phosphonooxybutyrate. O-Phospho-4-hydroxy-L-threonine + NAD+ <=> 2-Amino-3-oxo-4-phosphonooxybutyrate + NADH + H+ (R05681, EC 1.1.1.262). Catalysed by 4-hydroxythreonine-4-phosphate dehydrogenase: A6E01_01595, A6E01_08985.
Step 5: 2-Amino-3-oxo-4-phosphonooxybutyrate <=> 3-Amino-2-oxopropyl phosphate. 2-Amino-3-oxo-4-phosphonooxybutyrate <=> 3-Amino-2-oxopropyl phosphate + CO2 (R07406, EC 1.1.1.262). Catalysed by 4-hydroxythreonine-4-phosphate dehydrogenase: A6E01_01595, A6E01_08985.
Step 6: 3-Amino-2-oxopropyl phosphate <=> Pyridoxine phosphate. 3-Amino-2-oxopropyl phosphate + 1-Deoxy-D-xylulose 5-phosphate <=> Pyridoxine phosphate + Orthophosphate + 2 H2O (R05838, EC 2.6.99.2). Catalysed by pyridoxine 5-phosphate synthase: A6E01_10885.
Step 7: Pyridoxine phosphate <=> Pyridoxal phosphate. Pyridoxine phosphate + Oxygen <=> Hydrogen peroxide + Pyridoxal phosphate (R00278, EC 1.4.3.5). Catalysed by pyridoxamine 5'-phosphate oxidase: A6E01_13105.

[Reaction sequence 22]
Step 1: D-Fructose 6-phosphate <=> D-Glucosamine 6-phosphate. L-Glutamine + D-Fructose 6-phosphate <=> L-Glutamate + D-Glucosamine 6-phosphate (R00768, EC 2.6.1.16). Catalysed by glutamine---fructose-6-phosphate transaminase (isomerizing): A6E01_11225.
Step 2: D-Glucosamine 6-phosphate <=> alpha-D-Glucosamine 1-phosphate. alpha-D-Glucosamine 1-phosphate <=> D-Glucosamine 6-phosphate (R02060, EC 5.4.2.10). Catalysed by phosphoglucosamine mutase: A6E01_10350.
Step 3: alpha-D-Glucosamine 1-phosphate <=> N-Acetyl-alpha-D-glucosamine 1-phosphate. Acetyl-CoA + alpha-D-Glucosamine 1-phosphate <=> CoA + N-Acetyl-alpha-D-glucosamine 1-phosphate (R05332, EC 2.3.1.157). Catalysed by bifunctional UDP-N-acetylglucosamine pyrophosphorylase / glucosamine-1-phosphate N-acetyltransferase: A6E01_00115.
Step 4: N-Acetyl-alpha-D-glucosamine 1-phosphate <=> UDP-N-acetyl-alpha-D-glucosamine. UTP + N-Acetyl-alpha-D-glucosamine 1-phosphate <=> Diphosphate + UDP-N-acetyl-alpha-D-glucosamine (R00416, EC 2.7.7.23). Catalysed by bifunctional UDP-N-acetylglucosamine pyrophosphorylase / glucosamine-1-phosphate N-acetyltransferase: A6E01_00115.
Step 5: UDP-N-acetyl-alpha-D-glucosamine <=> UDP-N-acetyl-3-(1-carboxyvinyl)-D-glucosamine. Phosphoenolpyruvate + UDP-N-acetyl-alpha-D-glucosamine <=> UDP-N-acetyl-3-(1-carboxyvinyl)-D-glucosamine + Orthophosphate (R00660, EC 2.5.1.7). Catalysed by UDP-N-acetylglucosamine 1-carboxyvinyltransferase: A6E01_11380.
Step 6: UDP-N-acetyl-3-(1-carboxyvinyl)-D-glucosamine <=> UDP-N-acetylmuramate. UDP-N-acetylmuramate + NAD+ <=> UDP-N-acetyl-3-(1-carboxyvinyl)-D-glucosamine + NADH + H+ (R03191, EC 1.3.1.98). Catalysed by UDP-N-acetylmuramate dehydrogenase: A6E01_12480. Alternatively: UDP-N-acetylmuramate + NADP+ <=> UDP-N-acetyl-3-(1-carboxyvinyl)-D-glucosamine + NADPH + H+ (R03192, EC 1.3.1.98). Catalysed by UDP-N-acetylmuramate dehydrogenase: A6E01_12480.

[Reaction sequence 23 (genes listed for only part of it)]
Step 1: Oxaloacetate + Propanoyl-CoA <=> 2-Methylcitrate. 2-Methylcitrate + CoA <=> Propanoyl-CoA + Oxaloacetate + H2O (R00931, EC 2.3.3.5). Catalysed by 2-methylcitrate synthase: A6E01_07420.
Step 2: 2-Methylcitrate <=> 2-Methyl-trans-aconitate. Reaction R11263. No gene is listed for this step.
Step 3: 2-Methyl-trans-aconitate <=> (Z)-But-2-ene-1,2,3-tricarboxylate. Reaction R11264. No gene is listed for this step.
- Alternative to steps 2-3: 2-Methylcitrate <=> (Z)-But-2-ene-1,2,3-tricarboxylate. 2-Methylcitrate <=> (Z)-But-2-ene-1,2,3-tricarboxylate + H2O (R04424, EC 4.2.1.79). Catalysed by 2-methylcitrate dehydratase: A6E01_07415.
Step 4: (Z)-But-2-ene-1,2,3-tricarboxylate <=> (2S,3R)-3-Hydroxybutane-1,2,3-tricarboxylate. (2S,3R)-3-Hydroxybutane-1,2,3-tricarboxylate <=> (Z)-But-2-ene-1,2,3-tricarboxylate + H2O (R04425, EC 4.2.1.99). Catalysed by aconitate hydratase 2 / 2-methylisocitrate dehydratase: A6E01_10525.
Step 5: (2S,3R)-3-Hydroxybutane-1,2,3-tricarboxylate <=> Succinate. (2S,3R)-3-Hydroxybutane-1,2,3-tricarboxylate <=> Pyruvate + Succinate (R00409, EC 4.1.3.30). Catalysed by isocitrate/methylisocitrate lyase: A6E01_15375; methylisocitrate lyase: A6E01_07425.
Step 6: Succinate <=> Fumarate. Reaction R02164 (A6E01_09220, A6E01_09215, A6E01_09230, A6E01_09225, A6E01_12005, A6E01_12010, A6E01_12015, A6E01_12020), as in step 8 of reaction sequence 5.
Step 7: Fumarate <=> (S)-Malate. Reaction R01082 (A6E01_06995), as in step 9 of reaction sequence 5.
Step 8: (S)-Malate <=> Oxaloacetate. Reaction R00342 (A6E01_01530), as in step 10 of reaction sequence 5.

[Reaction sequence 24]
Step 1: Chorismate <=> Anthranilate. Chorismate + Ammonia <=> Anthranilate + Pyruvate + H2O (R00985, EC 4.1.3.27). Catalysed by anthranilate synthase component I: A6E01_05645; anthranilate synthase component II: A6E01_05640. Alternatively: Chorismate + L-Glutamine <=> Anthranilate + Pyruvate + L-Glutamate (R00986, EC 4.1.3.27). Catalysed by anthranilate synthase component I: A6E01_05645; anthranilate synthase component II: A6E01_05640.
Step 2: Anthranilate <=> N-(5-Phospho-D-ribosyl)anthranilate. N-(5-Phospho-D-ribosyl)anthranilate + Diphosphate <=> Anthranilate + 5-Phospho-alpha-D-ribose 1-diphosphate (R01073, EC 2.4.2.18). Catalysed by anthranilate phosphoribosyltransferase: A6E01_05635.
Step 3: N-(5-Phospho-D-ribosyl)anthranilate <=> 1-(2-Carboxyphenylamino)-1-deoxy-D-ribulose 5-phosphate (R03509, EC 5.3.1.24). Catalysed by indole-3-glycerol phosphate synthase / phosphoribosylanthranilate isomerase: A6E01_05630.
Step 4: 1-(2-Carboxyphenylamino)-1-deoxy-D-ribulose 5-phosphate <=> Indoleglycerol phosphate. 1-(2-Carboxyphenylamino)-1-deoxy-D-ribulose 5-phosphate <=> Indoleglycerol phosphate + CO2 + H2O (R03508, EC 4.1.1.48). Catalysed by indole-3-glycerol phosphate synthase / phosphoribosylanthranilate isomerase: A6E01_05630.
Step 5: Indoleglycerol phosphate <=> L-Tryptophan. L-Serine + Indoleglycerol phosphate <=> L-Tryptophan + D-Glyceraldehyde 3-phosphate + H2O (R02722, EC 4.2.1.20). Catalysed by tryptophan synthase alpha chain: A6E01_05620; tryptophan synthase beta chain: A6E01_05625.

[Reaction sequence 25]
Step 1: L-Glutamine <=> Carbamoyl phosphate. 2 ATP + L-Glutamine + HCO3- + H2O <=> 2 ADP + Orthophosphate + L-Glutamate + Carbamoyl phosphate (R00575, EC 6.3.5.5). Catalysed by carbamoyl-phosphate synthase large subunit: A6E01_02145; carbamoyl-phosphate synthase small subunit: A6E01_02140.
Step 2: Carbamoyl phosphate <=> N-Carbamoyl-L-aspartate. Carbamoyl phosphate + L-Aspartate <=> Orthophosphate + N-Carbamoyl-L-aspartate (R01397, EC 2.1.3.2). Catalysed by aspartate carbamoyltransferase catalytic subunit: A6E01_11360; aspartate carbamoyltransferase regulatory subunit: A6E01_11365.
Step 3: N-Carbamoyl-L-aspartate <=> (S)-Dihydroorotate. (S)-Dihydroorotate + H2O <=> N-Carbamoyl-L-aspartate (R01993, EC 3.5.2.3). Catalysed by dihydroorotase: A6E01_16760.
Step 4: (S)-Dihydroorotate <=> Orotate. (S)-Dihydroorotate + Quinone <=> Orotate + Hydroquinone (R01868, EC 1.3.5.2). Catalysed by dihydroorotate dehydrogenase: A6E01_06635.
Step 5: Orotate + 5-Phospho-alpha-D-ribose 1-diphosphate <=> Orotidine 5'-phosphate. Orotidine 5'-phosphate + Diphosphate <=> Orotate + 5-Phospho-alpha-D-ribose 1-diphosphate (R01870, EC 2.4.2.10). Catalysed by orotate phosphoribosyltransferase: A6E01_12315.
Step 6: Orotidine 5'-phosphate <=> UMP. Orotidine 5'-phosphate <=> UMP + CO2 (R00965, EC 4.1.1.23). Catalysed by orotidine-5'-phosphate decarboxylase: A6E01_08295.

[Reaction sequence 26]
Step 1: Acetyl-CoA + Oxaloacetate <=> Citrate. Reaction R00351 (A6E01_09235, A6E01_07420), as in step 1 of reaction sequence 5.
Step 2: Citrate <=> cis-Aconitate. Reaction R01325 (A6E01_10525), as in step 2 of reaction sequence 5.
Step 3: cis-Aconitate <=> Isocitrate. Reaction R01900 (A6E01_10525), as in step 2 of reaction sequence 5.
Step 4: Isocitrate <=> Glyoxylate. Isocitrate <=> Succinate + Glyoxylate (R00479, EC 4.1.3.1). Catalysed by isocitrate/methylisocitrate lyase: A6E01_15375.
Step 5: Acetyl-CoA + Glyoxylate <=> (S)-Malate. (S)-Malate + CoA <=> Acetyl-CoA + H2O + Glyoxylate (R00472, EC 2.3.3.9). Catalysed by malate synthase: A6E01_15370.
Step 6: (S)-Malate <=> Oxaloacetate. Reaction R00342 (A6E01_01530), as in step 10 of reaction sequence 5.

[Reaction sequence 27]
Step 1: UDP <=> dUDP. Reaction R02018 (A6E01_07095, A6E01_07100), as in step 7 of reaction sequence 15.
Step 2: dUDP <=> dUTP. Reaction R02331 (A6E01_10290, A6E01_19570), as in step 8 of reaction sequence 15.
Step 3: dUTP <=> dUMP. dUTP + H2O <=> dUMP + Diphosphate (R02100, EC 3.6.1.23). Catalysed by dUTP diphosphatase: A6E01_12370.
Step 4: dUMP <=> dTMP. dUMP + 5,10-Methylenetetrahydrofolate <=> Dihydrofolate + dTMP (R02101, EC 2.1.1.45). Catalysed by thymidylate synthase: A6E01_02625.
Step 5: dTMP <=> dTDP. ATP + dTMP <=> ADP + dTDP (R02094, EC 2.7.4.9). Catalysed by dTMP kinase: A6E01_08815.
Step 6: dTDP <=> dTTP. ATP + dTDP <=> ADP + dTTP (R02093, EC 2.7.4.6). Catalysed by nucleoside-diphosphate kinase: A6E01_10290, A6E01_19570.

[Reaction sequence 28]
Step 1: L-Glutamate <=> N-Acetyl-L-glutamate. Acetyl-CoA + L-Glutamate <=> CoA + N-Acetyl-L-glutamate (R00259, EC 2.3.1.1). Catalysed by argininosuccinate lyase / amino-acid N-acetyltransferase: A6E01_01040; amino-acid N-acetyltransferase: A6E01_03050.
Step 2: N-Acetyl-L-glutamate <=> N-Acetyl-L-glutamate 5-phosphate. ATP + N-Acetyl-L-glutamate <=> ADP + N-Acetyl-L-glutamate 5-phosphate (R02649, EC 2.7.2.8). Catalysed by acetylglutamate kinase: A6E01_01030.
Step 3: N-Acetyl-L-glutamate 5-phosphate <=> N-Acetyl-L-glutamate 5-semialdehyde. N-Acetyl-L-glutamate 5-semialdehyde + Orthophosphate + NADP+ <=> N-Acetyl-L-glutamate 5-phosphate + NADPH + H+ (R03443, EC 1.2.1.38). Catalysed by N-acetyl-gamma-glutamyl-phosphate reductase: A6E01_01025.
Step 4: N-Acetyl-L-glutamate 5-semialdehyde <=> N-Acetylornithine. N-Acetylornithine + 2-Oxoglutarate <=> N-Acetyl-L-glutamate 5-semialdehyde + L-Glutamate (R02283, EC 2.6.1.11). Catalysed by acetylornithine/N-succinyldiaminopimelate aminotransferase: A6E01_01130.
Step 5: N-Acetylornithine <=> L-Ornithine. N-Acetylornithine + H2O <=> Acetate + L-Ornithine (R00669, EC 3.5.1.16). Catalysed by acetylornithine deacetylase: A6E01_01020.

[Reaction sequence 29]
Step 1: IMP <=> Xanthosine 5'-phosphate. IMP + NAD+ + H2O <=> Xanthosine 5'-phosphate + NADH + H+ (R01130, EC 1.1.1.205). Catalysed by IMP dehydrogenase: A6E01_10235.
Step 2: Xanthosine 5'-phosphate <=> GMP. ATP + Xanthosine 5'-phosphate + Ammonia <=> AMP + Diphosphate + GMP (R01230, EC 6.3.5.2). Catalysed by GMP synthase (glutamine-hydrolysing): A6E01_10230. Alternatively: ATP + Xanthosine 5'-phosphate + L-Glutamine + H2O <=> AMP + Diphosphate + GMP + L-Glutamate (R01231, EC 6.3.5.2). Catalysed by GMP synthase (glutamine-hydrolysing): A6E01_10230.
Step 3: GMP <=> GDP. ATP + GMP <=> ADP + GDP (R00332, EC 2.7.4.8). Catalysed by guanylate kinase: A6E01_12340, A6E01_19640.
Step 4: GDP <=> GTP. ATP + GDP <=> ADP + GTP (R00330, EC 2.7.4.6). Catalysed by nucleoside-diphosphate kinase: A6E01_10290, A6E01_19570.

[Reaction sequence 30]
Step 1: UMP <=> UDP. ATP + UMP <=> ADP + UDP (R00158, EC 2.7.4.22). Catalysed by uridylate kinase: A6E01_09715.
Step 2: UDP <=> UTP. ATP + UDP <=> ADP + UTP (R00156, EC 2.7.4.6). Catalysed by nucleoside-diphosphate kinase: A6E01_10290, A6E01_19570.
Step 3: UTP <=> CTP. ATP + UTP + Ammonia <=> ADP + Orthophosphate + CTP (R00571, EC 6.3.4.2). Catalysed by CTP synthase: A6E01_10855. Alternatively: ATP + UTP + L-Glutamine + H2O <=> ADP + Orthophosphate + CTP + L-Glutamate (R00573, EC 6.3.4.2). Catalysed by CTP synthase: A6E01_10855.
Step 4: CTP <=> CDP. ATP + CDP <=> ADP + CTP (R00570, EC 2.7.4.6). Catalysed by nucleoside-diphosphate kinase: A6E01_10290, A6E01_19570.

[Reaction sequence 31]
Step 1: Sedoheptulose 7-phosphate <=> D-glycero-beta-D-manno-Heptose 7-phosphate (R05645, EC 5.3.1.28). Catalysed by D-sedoheptulose 7-phosphate isomerase: A6E01_09590.
Step 2: D-glycero-beta-D-manno-Heptose 7-phosphate <=> D-glycero-beta-D-manno-Heptose 1,7-bisphosphate. ATP + D-glycero-beta-D-manno-Heptose 7-phosphate <=> ADP + D-glycero-beta-D-manno-Heptose 1,7-bisphosphate (R05646, EC 2.7.1.167). Catalysed by D-beta-D-heptose 7-phosphate kinase / D-beta-D-heptose 1-phosphate adenosyltransferase: A6E01_01925.
Step 3: D-glycero-beta-D-manno-Heptose 1,7-bisphosphate <=> D-glycero-beta-D-manno-Heptose 1-phosphate. D-glycero-beta-D-manno-Heptose 1,7-bisphosphate + H2O <=> D-glycero-beta-D-manno-Heptose 1-phosphate + Orthophosphate (R05647, EC 3.1.3.82). Catalysed by D-glycero-D-manno-heptose 1,7-bisphosphate phosphatase: A6E01_03240.
Step 4: D-glycero-beta-D-manno-Heptose 1-phosphate <=> ADP-D-glycero-beta-D-manno-heptose. ATP + D-glycero-beta-D-manno-Heptose 1-phosphate <=> Diphosphate + ADP-D-glycero-beta-D-manno-heptose (R05644, EC 2.7.7.70). Catalysed by D-beta-D-heptose 7-phosphate kinase / D-beta-D-heptose 1-phosphate adenosyltransferase: A6E01_01925.
Step 5: ADP-D-glycero-beta-D-manno-heptose <=> ADP-L-glycero-beta-D-manno-heptose (R05176, EC 5.1.3.20). Catalysed by ADP-L-glycero-D-manno-heptose 6-epimerase: A6E01_00940.

[Reaction sequence 32]
Step 1: beta-D-Glucose 6-phosphate <=> D-Glucono-1,5-lactone 6-phosphate. beta-D-Glucose 6-phosphate + NADP+ <=> D-Glucono-1,5-lactone 6-phosphate + NADPH + H+ (R02736, EC 1.1.1.363, 1.1.1.49). Catalysed by glucose-6-phosphate 1-dehydrogenase: A6E01_16585. Alternatively: beta-D-Glucose 6-phosphate + NAD+ <=> D-Glucono-1,5-lactone 6-phosphate + NADH + H+ (R10907, EC 1.1.1.363). Catalysed by glucose-6-phosphate 1-dehydrogenase: A6E01_16585.
Step 2: D-Glucono-1,5-lactone 6-phosphate <=> 6-Phospho-D-gluconate. D-Glucono-1,5-lactone 6-phosphate + H2O <=> 6-Phospho-D-gluconate (R02035, EC 3.1.1.31). Catalysed by 6-phosphogluconolactonase: A6E01_16580.
Step 3: 6-Phospho-D-gluconate <=> D-Ribulose 5-phosphate. 6-Phospho-D-gluconate + NADP+ <=> D-Ribulose 5-phosphate + CO2 + NADPH + H+ (R01528, EC 1.1.1.44). Catalysed by 6-phosphogluconate dehydrogenase: A6E01_16575. Alternatively: 6-Phospho-D-gluconate + NAD+ <=> D-Ribulose 5-phosphate + CO2 + NADH + H+ (R10221, EC 1.1.1.343). Catalysed by 6-phosphogluconate dehydrogenase: A6E01_16575.

[Reaction sequence 33]
Step 1: L-Aspartate <=> Iminoaspartate. L-Aspartate + Oxygen <=> Iminoaspartate + Hydrogen peroxide (R00481, EC 1.4.3.16). Catalysed by L-aspartate oxidase: A6E01_10935.
Step 2: Iminoaspartate <=> Quinolinate. Quinolinate + 2 H2O + Orthophosphate <=> Iminoaspartate + Glycerone phosphate (R04292, EC 2.5.1.72). Catalysed by quinolinate synthase: A6E01_08015.
Step 3: Quinolinate <=> Nicotinate D-ribonucleotide. Nicotinate D-ribonucleotide + Diphosphate + CO2 <=> Quinolinate + 5-Phospho-alpha-D-ribose 1-diphosphate (R03348, EC 2.4.2.19). Catalysed by nicotinate-nucleotide pyrophosphorylase (carboxylating): A6E01_10625.
Step 4: Nicotinate D-ribonucleotide <=> Deamino-NAD+. ATP + Nicotinate D-ribonucleotide <=> Diphosphate + Deamino-NAD+ (R03005, EC 2.7.7.18). Catalysed by nicotinate-nucleotide adenylyltransferase: A6E01_16745.
Step 5: Deamino-NAD+ <=> NAD+. ATP + Deamino-NAD+ + Ammonia <=> AMP + Diphosphate + NAD+ (R00189, EC 6.3.1.5). Catalysed by NAD+ synthase: A6E01_16750.

[Reaction sequence 34]
Step 1: Pantothenate <=> D-4'-Phosphopantothenate. ATP + Pantothenate <=> ADP + D-4'-Phosphopantothenate (R03018, EC 2.7.1.33). Catalysed by type I pantothenate kinase: A6E01_12470.
Step 2: D-4'-Phosphopantothenate <=> (R)-4'-Phosphopantothenoyl-L-cysteine. CTP + D-4'-Phosphopantothenate + L-Cysteine <=> CMP + Diphosphate + (R)-4'-Phosphopantothenoyl-L-cysteine (R04231, EC 6.3.2.5). Catalysed by phosphopantothenoylcysteine decarboxylase / phosphopantothenate---cysteine ligase: A6E01_12365.
Step 3: (R)-4'-Phosphopantothenoyl-L-cysteine <=> Pantetheine 4'-phosphate. (R)-4'-Phosphopantothenoyl-L-cysteine <=> Pantetheine 4'-phosphate + CO2 (R03269, EC 4.1.1.36). Catalysed by phosphopantothenoylcysteine decarboxylase / phosphopantothenate---cysteine ligase: A6E01_12365.
Step 4: Pantetheine 4'-phosphate <=> Dephospho-CoA. ATP + Pantetheine 4'-phosphate <=> Diphosphate + Dephospho-CoA (R03035, EC 2.7.7.3). Catalysed by pantetheine-phosphate adenylyltransferase: A6E01_00850.
Step 5: Dephospho-CoA <=> CoA. ATP + Dephospho-CoA <=> ADP + CoA (R00130, EC 2.7.1.24). Catalysed by dephospho-CoA kinase: A6E01_10650.

[Reaction sequence 35]
Step 1: Pimeloyl-[acyl-carrier protein] <=> 8-Amino-7-oxononanoate. Pimeloyl-[acyl-carrier protein] + L-Alanine <=> 8-Amino-7-oxononanoate + Acyl-carrier protein + CO2 (R10124, EC 2.3.1.47). Catalysed by 8-amino-7-oxononanoate synthase: A6E01_08235.
Step 2: New starting compound: Pimeloyl-CoA <=> 8-Amino-7-oxononanoate. Pimeloyl-CoA + L-Alanine <=> 8-Amino-7-oxononanoate + CoA + CO2 (R03210, EC 2.3.1.47). Catalysed by 8-amino-7-oxononanoate synthase: A6E01_08235.
Step 3: 8-Amino-7-oxononanoate <=> 7,8-Diaminononanoate. S-Adenosyl-L-methionine + 8-Amino-7-oxononanoate <=> S-Adenosyl-4-methylthio-2-oxobutanoate + 7,8-Diaminononanoate (R03231, EC 2.6.1.62). Catalysed by adenosylmethionine---8-amino-7-oxononanoate aminotransferase: A6E01_08245.
Step 4: 7,8-Diaminononanoate <=> Dethiobiotin. ATP + 7,8-Diaminononanoate + CO2 <=> ADP + Orthophosphate + Dethiobiotin (R03182, EC 6.3.3.3). Catalysed by dethiobiotin synthetase: A6E01_08225.
Step 5: Dethiobiotin <=> Biotin. Dethiobiotin + Sulfur donor + 2 S-Adenosyl-L-methionine + 2 e- + 2 H+ <=> Biotin + 2 L-Methionine + 2 5'-Deoxyadenosine (R01078, EC 2.8.1.6). Catalysed by biotin synthase: A6E01_08240.

[Reaction sequence 36]
Step 1: IMP <=> N6-(1,2-Dicarboxyethyl)-AMP. GTP + IMP + L-Aspartate <=> GDP + Orthophosphate + N6-(1,2-Dicarboxyethyl)-AMP (R01135, EC 6.3.4.4). Catalysed by adenylosuccinate synthase: A6E01_11855.
Step 2: N6-(1,2-Dicarboxyethyl)-AMP <=> AMP. N6-(1,2-Dicarboxyethyl)-AMP <=> Fumarate + AMP (R01083, EC 4.3.2.2). Catalysed by adenylosuccinate lyase: A6E01_05145.
Step 3: AMP <=> ADP. ATP + AMP <=> 2 ADP (R00127, EC 2.7.4.3). Catalysed by adenylate kinase: A6E01_09370.
Step 4: ADP <=> ATP. ATP + NDP <=> ADP + Nucleoside triphosphate (R00331, EC 2.7.4.6). Catalysed by nucleoside-diphosphate kinase: A6E01_10290, A6E01_19570.

[Reaction sequence 37]
Step 1: D-Ribulose 5-phosphate <=> D-Arabinose 5-phosphate. D-Arabinose 5-phosphate <=> D-Ribulose 5-phosphate (R01530, EC 5.3.1.13). Catalysed by arabinose-5-phosphate isomerase: A6E01_11420.
Step 2: D-Arabinose 5-phosphate <=> 3-Deoxy-D-manno-octulosonate 8-phosphate. 3-Deoxy-D-manno-octulosonate 8-phosphate + Orthophosphate <=> Phosphoenolpyruvate + D-Arabinose 5-phosphate + H2O (R03254, EC 2.5.1.55). Catalysed by 2-dehydro-3-deoxyphosphooctonate aldolase (KDO 8-P synthase): A6E01_03495.
Step 3: 3-Deoxy-D-manno-octulosonate 8-phosphate <=> 3-Deoxy-D-manno-octulosonate. 3-Deoxy-D-manno-octulosonate 8-phosphate + H2O <=> 3-Deoxy-D-manno-octulosonate + Orthophosphate (R03350, EC 3.1.3.45). Catalysed by 3-deoxy-D-manno-octulosonate 8-phosphate phosphatase (KDO 8-P phosphatase): A6E01_11425.
Step 4: 3-Deoxy-D-manno-octulosonate <=> CMP-3-deoxy-D-manno-octulosonate. CTP + 3-Deoxy-D-manno-octulosonate <=> Diphosphate + CMP-3-deoxy-D-manno-octulosonate (R03351, EC 2.7.7.38). Catalysed by 3-deoxy-manno-octulosonate cytidylyltransferase (CMP-KDO synthetase): A6E01_05040.

[Reaction sequence 38]
Step 1: Tetrahydrofolate <=> 5,10-Methylenetetrahydrofolate. 5,10-Methylenetetrahydrofolate + Glycine + H2O <=> Tetrahydrofolate + L-Serine (R00945, EC 2.1.2.1). Catalysed by glycine hydroxymethyltransferase: glyA (A6E01_03250).
Step 2: 5,10-Methylenetetrahydrofolate <=> 5,10-Methenyltetrahydrofolate. 5,10-Methylenetetrahydrofolate + NADP+ <=> 5,10-Methenyltetrahydrofolate + NADPH (R01220, EC 1.5.1.5). Catalysed by methylenetetrahydrofolate dehydrogenase (NADP+) / methenyltetrahydrofolate cyclohydrolase: A6E01_09050.
Step 3: 5,10-Methenyltetrahydrofolate <=> 10-Formyltetrahydrofolate. 5,10-Methenyltetrahydrofolate + H2O <=> 10-Formyltetrahydrofolate + H+ (R01655, EC 3.5.4.9). Catalysed by methylenetetrahydrofolate dehydrogenase (NADP+) / methenyltetrahydrofolate cyclohydrolase: A6E01_09050.
Step 4: 10-Formyltetrahydrofolate <=> Tetrahydrofolate. Tetrahydrofolate + Formate + ATP <=> ADP + Orthophosphate + 10-Formyltetrahydrofolate (R00943, EC 6.3.4.3). Catalysed by formate--tetrahydrofolate ligase: A6E01_17860.

[Reaction sequence 39 (genes listed for only part of it)]
Step 1: D-Fructose 6-phosphate + D-Glyceraldehyde 3-phosphate <=> D-Erythrose 4-phosphate + D-Xylulose 5-phosphate (R01067, EC 2.2.1.1). Catalysed by transketolase: A6E01_11025, A6E01_11290.
Step 2: D-Erythrose 4-phosphate + D-Fructose 6-phosphate <=> Sedoheptulose 7-phosphate + D-Glyceraldehyde 3-phosphate. Sedoheptulose 7-phosphate + D-Glyceraldehyde 3-phosphate <=> D-Erythrose 4-phosphate + D-Fructose 6-phosphate (R08575, EC 2.2.1.2). Catalysed by transaldolase: A6E01_11285, A6E01_14595.
Step 3: Sedoheptulose 7-phosphate + D-Glyceraldehyde 3-phosphate <=> D-Ribose 5-phosphate + D-Xylulose 5-phosphate (R01641, EC 2.2.1.1). Catalysed by transketolase: A6E01_11025, A6E01_11290.
Step 4: D-Xylulose 5-phosphate <=> D-Ribulose 5-phosphate. D-Ribulose 5-phosphate <=> D-Xylulose 5-phosphate (R01529, EC 5.1.3.1). Catalysed by ribulose-phosphate 3-epimerase: A6E01_01110.
Step 5: D-Ribulose 5-phosphate <=> D-Ribose 5-phosphate. Reaction R01056. No gene is listed for this step.

[Reaction sequence 40]
Step 1: beta-D-Glucose 6-phosphate <=> D-Glucono-1,5-lactone 6-phosphate. Reaction R02736 (A6E01_16585), as in step 1 of reaction sequence 32.
Step 2: D-Glucono-1,5-lactone 6-phosphate <=> 6-Phospho-D-gluconate. Reaction R02035 (A6E01_16580), as in step 2 of reaction sequence 32.
Step 3: 6-Phospho-D-gluconate <=> 2-Dehydro-3-deoxy-6-phospho-D-gluconate. 6-Phospho-D-gluconate <=> 2-Dehydro-3-deoxy-6-phospho-D-gluconate + H2O (R02036, EC 4.2.1.12). Catalysed by phosphogluconate dehydratase: A6E01_01765.
Step 4: 2-Dehydro-3-deoxy-6-phospho-D-gluconate <=> D-Glyceraldehyde 3-phosphate + Pyruvate (R05605, EC 4.1.2.14). Catalysed by 2-dehydro-3-deoxyphosphogluconate aldolase / (4S)-4-hydroxy-2-oxoglutarate aldolase: A6E01_01780, A6E01_15005.

[Reaction sequence 41]
Step 1: Sulfate <=> Adenylyl sulfate. ATP + Sulfate <=> Diphosphate + Adenylyl sulfate (R00529, EC 2.7.7.4). Catalysed by sulfate adenylyltransferase subunit 1: A6E01_17490, A6E01_17600; sulfate adenylyltransferase subunit 2: A6E01_17510, A6E01_17590.
Step 2: Adenylyl sulfate <=> 3'-Phosphoadenylyl sulfate. ATP + Adenylyl sulfate <=> ADP + 3'-Phosphoadenylyl sulfate (R00509, EC 2.7.1.25). Catalysed by adenylylsulfate kinase: A6E01_17500, A6E01_17610.
Step 3: 3'-Phosphoadenylyl sulfate <=> Sulfite. Thioredoxin + 3'-Phosphoadenylyl sulfate <=> Thioredoxin disulfide + Sulfite + Adenosine 3',5'-bisphosphate (R02021, EC 1.8.4.8). Catalysed by phosphoadenosine phosphosulfate reductase: A6E01_11755.
Step 4: Sulfite <=> Hydrogen sulfide. Hydrogen sulfide + 3 NADP+ + 3 H2O <=> Sulfite + 3 NADPH + 3 H+ (R00858, EC 1.8.1.2). Catalysed by sulfite reductase (NADPH) flavoprotein alpha-component: A6E01_11765; sulfite reductase (NADPH) hemoprotein beta-component: A6E01_11760.

[Reaction sequence 42]
Step 1: Glycine + Lipoylprotein <=> [Protein]-S8-aminomethyldihydrolipoyllysine + CO2 (R03425, EC 1.4.4.2). Catalysed by glycine cleavage system P protein (glycine dehydrogenase): A6E01_13965.
Step 2: [Protein]-S8-aminomethyldihydrolipoyllysine + Tetrahydrofolate <=> Dihydrolipoylprotein + 5,10-Methylenetetrahydrofolate + Ammonia (R04125, EC 2.1.2.10). Catalysed by glycine cleavage system T protein (aminomethyltransferase): gcvT (A6E01_13980).
Step 3: Dihydrolipoylprotein <=> Lipoylprotein. Dihydrolipoylprotein + NAD+ <=> Lipoylprotein + NADH + H+ (R03815, EC 1.8.1.4). Catalysed by dihydrolipoyl dehydrogenase: A6E01_01050, A6E01_10600.
Step 4: From the substrate of step 2: Glycine + Tetrahydrofolate <=> Ammonia + 5,10-Methylenetetrahydrofolate. Glycine + Tetrahydrofolate + NAD+ <=> 5,10-Methylenetetrahydrofolate + Ammonia + CO2 + NADH + H+ (R01221, EC 1.4.1.27). Catalysed by glycine cleavage system P protein (glycine dehydrogenase): A6E01_13965; dihydrolipoyl dehydrogenase: A6E01_01050, A6E01_10600; glycine cleavage system T protein (aminomethyltransferase): gcvT; glycine cleavage system H protein: A6E01_13970.

[Reaction sequence 43]
Step 1: D-Galactose <=> alpha-D-Galactose (R10619, EC 5.1.3.3). Catalysed by aldose 1-epimerase: A6E01_02985, A6E01_17875.
Step 2: alpha-D-Galactose <=> alpha-D-Galactose 1-phosphate. ATP + alpha-D-Galactose <=> ADP + alpha-D-Galactose 1-phosphate (R01092, EC 2.7.1.6). Catalysed by galactokinase: A6E01_03590.

The pathway described above: Metabolic pathways - Vibrio breoganii
KEGG pathway vbr01100
